A KEGG organism pathway
Organism: Acidovorax sp. 1608163 (Prokaryotes > Bacteria > Betaproteobacteria > Acidovorax)
Derived from the reference map by orthology, which does not show that the pathway is active here.
Only part of this genome's gene assignments is listed here.

Reactions
- Geranylgeranyl diphosphate => Prephytoene diphosphate. 2 Geranylgeranyl diphosphate <=> Diphosphate + Prephytoene diphosphate (R02065, EC 2.5.1.32). Catalysed by 15-cis-phytoene synthase: hpnD (EAG14_07710).
- Prephytoene diphosphate => 15-cis-Phytoene. Prephytoene diphosphate <=> Diphosphate + 15-cis-Phytoene (R04218, EC 2.5.1.32). Catalysed by 15-cis-phytoene synthase: hpnD.
- Prephytoene diphosphate => 15-cis-Phytoene. Prephytoene diphosphate <=> all-trans-Phytoene + Diphosphate (R07270, EC 2.5.1.32). Catalysed by 15-cis-phytoene synthase: hpnD.

The pathway described above: Carotenoid biosynthesis - Acidovorax sp. 1608163
KEGG pathway acio00906
Class: Metabolism > Metabolism of terpenoids and polyketides
